. (ModelSEED/MicrobiomeNotebooks): Cysteine and methionine metabolism
Organism: an organism or community that the file does not name
21 reactions and 16 genes.
The model file names no subsystems; reactions are grouped by the subsystem or pathway that their identifiers have in BiGG, VMH, KEGG or MetaCyc, so a group may be only a fragment of its pathway.

reaction | equation | compartment | EC | gene rule | PMID
rxn00423_c0: acetyl-CoA:L-serine O-acetyltransferase | Acetyl-CoA + L-Serine => CoA + O-Acetyl-L-serine | cytosol | 2.3.1.30 | BGDBBA_00865 or BGDBBA_11145 | -
rxn00649_c0: O3-acetyl-L-serine:hydrogen-sulfide 2-amino-2-carboxyethyltransferase | H2S + O-Acetyl-L-serine => Acetate + L-Cysteine | cytosol | 2.5.1.47, 2.5.1.65 | BGDBBA_04315 or BGDBBA_05990 or BGDBBA_05990 | -
rxn02302_c0: O-Acetyl-L-homoserine succinate-lyase (adding cysteine) | L-Cysteine + O-Acetyl-L-homoserine <=> Acetate + H+ + Cystathionine | cytosol | 2.5.1.48 | BGDBBA_05980 or BGDBBA_09210 | -
rxn02246_c0: O3-Acetyl-L-serine acetate-lyase (adding hydrogen sulfide) | H2S2O3 + O-Acetyl-L-serine <=> Acetate + H+ + S-sulfocysteine | cytosol | 2.5.1.47, 2.5.1.48 | BGDBBA_05990 | -
rxn00566_c0: L-Cysteine hydrogen-sulfide-lyase (deaminating; pyruvate-forming) | H2O + L-Cysteine => NH3 + Pyruvate + H+ + H2S | cytosol | 4.1.99.1, 4.4.1.1, 4.4.1.28 | BGDBBA_05980 | -
rxn05957_c0: O4-succinyl-L-homoserine:hydrogen sulfide S-(3-amino-3-carboxypropyl)transferase | H2S + O-Succinyl-L-homoserine => Succinate + Homocysteine | cytosol | 2.5.1.-, 2.5.1.48 | BGDBBA_05980 or BGDBBA_09210 or BGDBBA_04310 or BGDBBA_11405 or BGDBBA_12415 | -
rxn00693_c0: 5-Methyltetrahydrofolate:L-homocysteine S-methyltransferase | Homocysteine + 5-Methyltetrahydrofolate <=> L-Methionine + Tetrahydrofolate | cytosol | 2.1.1.13 | BGDBBA_09495 | -
rxn00126_c0: ATP:L-methionine S-adenosyltransferase | H2O + ATP + L-Methionine => Phosphate + PPi + S-Adenosyl-L-methionine + H+ | cytosol | 2.5.1.6 | BGDBBA_02970 or BGDBBA_04490 | -
rxn00952_c0: O-acetyl-L-homoserine:hydrogen sulfide S-(3-amino-3-carboxypropyl)transferase | H2S + O-Acetyl-L-homoserine => Acetate + Homocysteine | cytosol | 2.5.1.49, 4.2.99.10 | BGDBBA_04310 or BGDBBA_11405 or BGDBBA_12415 | -
rxn00647_c0: L-Cysteine:2-oxoglutarate aminotransferase | 2-Oxoglutarate + L-Cysteine <=> L-Glutamate + Mercaptopyruvate | cytosol | 2.6.1.1, 2.6.1.3 | BGDBBA_01395 | -
rxn01757_c0: L-Cysteate:2-oxoglutarate aminotransferase | 2-Oxoglutarate + L-Cysteate <=> L-Glutamate + 3-Sulfopyruvate | cytosol | 2.6.1.1 | BGDBBA_01395 | -
rxn15395_c0: O-Succinyl-L-homoserine succinate-lyase (adding cysteine) | L-Cysteine + O-Succinyl-L-homoserine => Succinate + H+ + (2R)-2-azaniumyl-4-{[(2R)-2-azaniumyl-2-carboxylatoethyl]sulfanyl}butanoate | cytosol | 2.5.1.48, 4.2.99.9 | BGDBBA_05980 or BGDBBA_09210 or BGDBBA_04310 or BGDBBA_11405 or BGDBBA_12415 | -
rxn28338_c0: RXN-721 | L-Cysteine + O-Acetyl-L-homoserine => Acetate + H+ + (2R)-2-azaniumyl-4-{[(2R)-2-azaniumyl-2-carboxylatoethyl]sulfanyl}butanoate | cytosol | - | BGDBBA_05980 or BGDBBA_09210 | -
rxn01021_c0: Methylthioadenosine methylthioribohydrolase | H2O + 5-Methylthioadenosine <=> Adenine + 5-Methylthio-D-ribose | cytosol | 3.2.2.16, 3.2.2.9 | BGDBBA_10185 and BGDBBA_10185 | -
rxn00143_c0: S-Adenosyl-L-homocysteine homocysteinylribohydrolase | H2O + S-Adenosyl-homocysteine <=> Adenine + S-Ribosylhomocysteine | cytosol | 3.2.2.9 | BGDBBA_10185 | -
rxn14169_c0: S-(5-deoxy-D-ribos-5-yl)-L-homocysteine homocysteine-lyase[(4S)-4,5-dihydroxypentan-2,3-dione-forming] | S-Ribosylhomocysteine => Homocysteine + N-(3-Oxododecanoyl)homoserine lactone | cytosol | 4.4.1.21 | BGDBBA_10180 | -
rxn01304_c0: Succinyl-CoA:L-homoserine O-succinyltransferase | Succinyl-CoA + L-Homoserine => CoA + O-Succinyl-L-homoserine | cytosol | 2.3.1.46 | BGDBBA_07730 | -
rxn00740_c0: O-Succinyl-L-homoserine succinate-lyase (deaminating; 2-oxobutanoate-forming) | H2O + O-Succinyl-L-homoserine => NH3 + Succinate + H+ + 2-Oxobutyrate | cytosol | 2.5.1.48, 4.3.1.- | BGDBBA_05980 or BGDBBA_09210 | -
rxn00128_c0: S-adenosyl-L-methionine methylthioadenosine-lyase (1-aminocyclopropane-1-carboxylate-forming) | H+ + 5-Methylthioadenosine + 1-Aminocyclopropane-1-carboxylate => S-Adenosyl-L-methionine | cytosol | 4.4.1.14 | - | -
rxn01303_c0: Acetyl-CoA:L-homoserine O-acetyltransferase | Acetyl-CoA + L-Homoserine => CoA + O-Acetyl-L-homoserine | cytosol | 2.3.1.31 | - | -
rxn06078_c0: O-acetyl-L-homoserine acetate-lyase (L-homocysteine forming) | H2S2O3 + O-Acetyl-L-homoserine + trdrd => Acetate + H+ + Sulfite + Homocysteine + trdox | cytosol | - | BGDBBA_04310 or BGDBBA_11405 or BGDBBA_12415 | -